# Glyoxylate and dicarboxylate metabolism - Arthrobacter sp. Hiyo8
KEGG pathway arh00630
Organism: Arthrobacter sp. Hiyo8 (Prokaryotes > Bacteria > Actinomycetota > Arthrobacter)
The steps and any description are KEGG's general ones. This genome's genes are matched to them by orthology.
Class: Metabolism > Carbohydrate metabolism

Photorespiration (module M00532, partly present)
Step 1: D-Ribulose 1,5-bisphosphate => 2-Phosphoglycolate + 3-Phospho-D-glycerate. Reaction R03140. No gene is listed for this step.
Step 2: 2-Phosphoglycolate => Glycolate. 2-Phosphoglycolate + H2O <=> Glycolate + Orthophosphate (R01334, EC 3.1.3.18). Catalysed by phosphoglycolate phosphatase: AHiyo8_26180, AHiyo8_62660.
Step 3: Glycolate + Oxygen <=> Glyoxylate + Hydrogen peroxide (R00475, EC 1.1.3.15). Catalysed by glycolate dehydrogenase FAD-linked subunit: AHiyo8_25750.
Step 4: Hydrogen peroxide => Oxygen. 2 Hydrogen peroxide <=> Oxygen + 2 H2O (R00009, EC 1.11.1.6). Catalysed by catalase: AHiyo8_48320.
Step 5: From the product of step 3: Glyoxylate + L-Glutamate => 2-Oxoglutarate + Glycine. Glycine + 2-Oxoglutarate <=> Glyoxylate + L-Glutamate (R00372, EC 2.6.1.44, 2.6.1.-). Catalysed by alanine-glyoxylate transaminase / serine-glyoxylate transaminase / serine-pyruvate transaminase: AHiyo8_41920; 2-aminoadipate transaminase: AHiyo8_37760.
  Alternative to step 5: Glyoxylate => Glycine. L-Alanine + Glyoxylate <=> Pyruvate + Glycine (R00369, EC 2.6.1.44, 2.6.1.-). Catalysed by alanine-glyoxylate transaminase / serine-glyoxylate transaminase / serine-pyruvate transaminase: AHiyo8_41920; 2-aminoadipate transaminase: AHiyo8_37760.
Step 6: Glycine => L-Serine. 5,10-Methylenetetrahydrofolate + Glycine + H2O <=> Tetrahydrofolate + L-Serine (R00945, EC 2.1.2.1). Catalysed by glycine hydroxymethyltransferase: AHiyo8_18510, AHiyo8_21540, AHiyo8_23140.
Step 7: L-Serine + Glyoxylate <=> Hydroxypyruvate + Glycine (R00588, EC 2.6.1.45). Catalysed by alanine-glyoxylate transaminase / serine-glyoxylate transaminase / serine-pyruvate transaminase: AHiyo8_41920.
Step 8: Hydroxypyruvate => D-Glycerate. D-Glycerate + NAD+ <=> Hydroxypyruvate + NADH + H+ (R01388, EC 1.1.1.26). Catalysed by glyoxylate reductase: AHiyo8_07520.
Step 9: D-Glycerate => 3-Phospho-D-glycerate. Reaction R01514. No gene is listed for this step.
Step 10: From the product of step 7: Glycine => Ammonia. Glycine + Tetrahydrofolate + NAD+ <=> 5,10-Methylenetetrahydrofolate + Ammonia + CO2 + NADH + H+ (R01221, EC 1.4.1.27). Catalysed by glycine cleavage system P protein (glycine dehydrogenase): AHiyo8_23190; dihydrolipoyl dehydrogenase: AHiyo8_11290; glycine cleavage system T protein (aminomethyltransferase): AHiyo8_23180; glycine cleavage system H protein: AHiyo8_12320, AHiyo8_23160.

Glyoxylate cycle (module M00012, partly present)
Step 1: Acetyl-CoA + Oxaloacetate <=> Citrate. Citrate + CoA <=> Acetyl-CoA + H2O + Oxaloacetate (R00351, EC 2.3.3.1, 2.3.3.5). Catalysed by citrate synthase: AHiyo8_53260; 2-methylcitrate synthase: AHiyo8_12590.
Step 2: Citrate <=> cis-Aconitate. Citrate <=> cis-Aconitate + H2O (R01325, EC 4.2.1.3). Catalysed by aconitate hydratase A / 2-methylisocitrate dehydratase: AHiyo8_10730, AHiyo8_10740.
Step 3: cis-Aconitate <=> Isocitrate. Isocitrate <=> cis-Aconitate + H2O (R01900, EC 4.2.1.3). Catalysed by aconitate hydratase A / 2-methylisocitrate dehydratase: AHiyo8_10730, AHiyo8_10740.
Step 4: Isocitrate => Glyoxylate. Isocitrate <=> Succinate + Glyoxylate (R00479, EC 4.1.3.1). Catalysed by isocitrate/methylisocitrate lyase: AHiyo8_28710.
Step 5: Acetyl-CoA + Glyoxylate <=> (S)-Malate. (S)-Malate + CoA <=> Acetyl-CoA + H2O + Glyoxylate (R00472, EC 2.3.3.9). Catalysed by malate synthase: AHiyo8_43580.
Step 6: (S)-Malate <=> Oxaloacetate. Reaction R00342. No gene is listed for this step.

Further reactions
  Acetyl-CoA => Acetoacetyl-CoA. 2 Acetyl-CoA <=> CoA + Acetoacetyl-CoA (R00238, EC 2.3.1.9). Catalysed by acetyl-CoA C-acetyltransferase: AHiyo8_30100, AHiyo8_50540, AHiyo8_63110, AHiyo8_63660.
  Propanoyl-CoA => (S)-Methylmalonyl-CoA. ATP + Propanoyl-CoA + HCO3- <=> ADP + Orthophosphate + (S)-Methylmalonyl-CoA (R01859, EC 6.4.1.3). Catalysed by propionyl-CoA carboxylase beta subunit: AHiyo8_15950; acetyl-CoA/propionyl-CoA/long-chain acyl-CoA carboxylase, biotin carboxylase, biotin carboxyl carrier protein: AHiyo8_14430, AHiyo8_16050, AHiyo8_34360.
  Glyoxylate => 2-Hydroxy-3-oxopropanoate. 2 Glyoxylate <=> 2-Hydroxy-3-oxopropanoate + CO2 (R00013, EC 4.1.1.47). Catalysed by tartronate-semialdehyde synthase: AHiyo8_42000.
  Glycolate => Glyoxylate. Glycolate + Acceptor <=> Glyoxylate + Reduced acceptor (R00476, EC 1.1.99.14). Catalysed by glycolate dehydrogenase FAD-linked subunit: AHiyo8_25750.
  Glycolate <=> Glyoxylate. Glycolate + NAD+ <=> Glyoxylate + NADH + H+ (R00717, EC 1.1.1.26). Catalysed by glyoxylate reductase: AHiyo8_07520.
  L-Glutamate => L-Glutamine. ATP + L-Glutamate + Ammonia <=> ADP + Orthophosphate + L-Glutamine (R00253, EC 6.3.1.2). Catalysed by glutamine synthetase: AHiyo8_11470, AHiyo8_11540, AHiyo8_41790.
  Hydroxypyruvate <=> 2-Hydroxy-3-oxopropanoate (R01394, EC 5.3.1.22). Catalysed by hydroxypyruvate isomerase: AHiyo8_21950, AHiyo8_42040.
  D-Glycerate <=> 2-Hydroxy-3-oxopropanoate. D-Glycerate + NAD+ <=> 2-Hydroxy-3-oxopropanoate + NADH + H+ (R01745, EC 1.1.1.60). Catalysed by 2-hydroxy-3-oxopropionate reductase: AHiyo8_43130.
  D-Glycerate <=> 2-Hydroxy-3-oxopropanoate. D-Glycerate + NADP+ <=> 2-Hydroxy-3-oxopropanoate + NADPH + H+ (R01747, EC 1.1.1.60). Catalysed by 2-hydroxy-3-oxopropionate reductase: AHiyo8_43130.
  D-Glycerate => 2-Phospho-D-glycerate. D-Glycerate + ATP <=> 2-Phospho-D-glycerate + ADP (R08572, EC 2.7.1.165). Catalysed by glycerate 2-kinase: AHiyo8_33890, AHiyo8_pI68610.
  Acetate => Acetyl-CoA. ATP + Acetate + CoA <=> AMP + Diphosphate + Acetyl-CoA (R00235, EC 6.2.1.1). Catalysed by acetyl-CoA synthetase: AHiyo8_25260, AHiyo8_29940, AHiyo8_44510.
  4-Hydroxy-2-oxoglutarate <=> Pyruvate + Glyoxylate (R00470, EC 4.1.3.42). Catalysed by 2-dehydro-3-deoxyphosphogluconate aldolase / (4S)-4-hydroxy-2-oxoglutarate aldolase: AHiyo8_09530, AHiyo8_36070, AHiyo8_47390, AHiyo8_64130.
  N-Formylderivatives => Formate. 10-Formyltetrahydrofolate + H2O <=> Formate + Tetrahydrofolate (R00944, EC 3.5.1.10). Catalysed by formyltetrahydrofolate deformylase: AHiyo8_07580, AHiyo8_18530, AHiyo8_21450.
  meso-Tartaric acid <=> 2-Hydroxy-3-oxosuccinate. meso-Tartaric acid + NAD+ <=> 2-Hydroxy-3-oxosuccinate + NADH + H+ (R02545, EC 1.1.1.93). Catalysed by tartrate dehydrogenase/decarboxylase / D-malate dehydrogenase: AHiyo8_42200, AHiyo8_pI67960.
  (R,R)-Tartaric acid <=> 2-Hydroxy-3-oxosuccinate. (R,R)-Tartaric acid + NAD+ <=> 2-Hydroxy-3-oxosuccinate + NADH + H+ (R06180, EC 1.1.1.93). Catalysed by tartrate dehydrogenase/decarboxylase / D-malate dehydrogenase: AHiyo8_42200, AHiyo8_pI67960.

Modules complete in this genome
  Glycine cleavage system (M00621)
